One carbon pool by folate in Bordetella parapertussis (strain 12822 / ATCC BAA-587 / NCTC 13253)
Subsystem of Path2Models BMID000000141341, a genome-scale metabolic model of Bordetella parapertussis (strain 12822 / ATCC BAA-587 / NCTC 13253). It holds 26 reactions and 29 genes.
The model assigns no subsystems; reactions are grouped by the KEGG pathway of their KEGG reaction, so a group may be only a fragment of its pathway. Arrows are two-way because the pipeline did not curate directions.

1. 5,10-Methylenetetrahydrofolate:dUMP C-methyltransferase, EC 2.1.1.45
   (6R)-5,10-methylenetetrahydrofolate + dUMP <=> dTMP + dihydrofolate(2-)  (intracellular)
   Genes: BPP0787 or MetaCyc_BPP0787_MONOMER
   KEGG R02101

2. 5,6,7,8-tetrahydrofolate:NAD+ oxidoreductase, EC 1.5.1.3
   H(+) + NADH(2-) + dihydrofolate(2-) <=> (6S)-5,6,7,8-tetrahydrofolate + NAD(+)  (intracellular)
   Genes: BPP0786
   KEGG R00936

3. dihydrofolate:NAD+ oxidoreductase, EC 1.5.1.3
   H(+) + NADH(2-) + folate <=> dihydrofolate(2-) + NAD(+)  (intracellular)
   Genes: BPP0786
   KEGG R02235

4. 5,6,7,8-tetrahydrofolate:NADP+ oxidoreductase, EC 1.5.1.3
   H(+) + dihydrofolate(2-) + NADPH <=> NADP(+) + (6S)-5,6,7,8-tetrahydrofolate  (intracellular)
   Genes: BPP0786 or MetaCyc_BPP0786_MONOMER
   KEGG R00939

5. dihydrofolate:NADP+ oxidoreductase, EC 1.5.1.3
   H(+) + NADPH + folate <=> dihydrofolate(2-) + NADP(+)  (intracellular)
   Genes: BPP0786
   KEGG R02236

6. 5-methyltetrahydrofolate:NADP+ oxidoreductase, EC 1.5.1.20, 1.7.99.5
   H(+) + (6R)-5,10-methylenetetrahydrofolate + NADPH <=> 5-methyltetrahydrofolate(2-) + NADP(+)  (intracellular)
   Genes: BPP0197
   KEGG R01224

7. 5-Methyltetrahydrofolate:L-homocysteine S-methyltransferase, EC 2.1.1.13, 2.1.1.14
   L-methionine zwitterion + (6S)-5,6,7,8-tetrahydrofolate <=> homocysteine zwitterion + 5-methyltetrahydrofolate(2-)  (intracellular)
   Genes: BPP3983 or BPP2636 or MetaCyc_BPP3983_MONOMER
   KEGG R00946

8. 5-methyltetrahydrofolate:NAD+ oxidoreductase, EC 1.5.1.20
   H(+) + NADH(2-) + (6R)-5,10-methylenetetrahydrofolate <=> 5-methyltetrahydrofolate(2-) + NAD(+)  (intracellular)
   Genes: BPP0197 or MetaCyc_BPP0197_MONOMER or MetaCyc_BPP3983_MONOMER
   KEGG R07168

9. 5-methyltetrahydrofolate:ferredoxin oxidoreductase, EC 1.5.7.1
   2 H(+) + 2 reduced ferredoxin + (6R)-5,10-methylenetetrahydrofolate <=> 2 oxidized ferredoxin + 5-methyltetrahydrofolate(2-)  (intracellular)
   Genes: BPP0197 or MetaCyc_BPP0197_MONOMER
   KEGG R01217

10. Trimethylsulfonium:tetrahydrofolate N-methyltransferase, EC 2.1.1.19
   H(+) + 5-methyltetrahydrofolate(2-) + dimethyl sulfide <=> trimethylsulfonium + (6S)-5,6,7,8-tetrahydrofolate  (intracellular)
   KEGG R02573

11. 10-Formyltetrahydrofolate:5'-phosphoribosylglycinamide formyltransferase, EC 2.1.2.2
   H(+) + N(2)-formyl-N(1)-(5-phospho-D-ribosyl)glycinamide(2-) + (6S)-5,6,7,8-tetrahydrofolate <=> 10-formyltetrahydrofolate(2-) + N(1)-(5-phospho-D-ribosyl)glycinamide(1-)  (intracellular)
   Genes: BPP1986 or BPP4027 or BPP3566 or MetaCyc_BPP1986_MONOMER
   KEGG R04325

12. 10-Formyltetrahydrofolate:5'-phosphoribosyl-5-amino-4-imidazolecarboxamide formyltransferase, EC 2.1.2.3
   10-formyltetrahydrofolate(2-) + 5-amino-1-(5-phospho-D-ribosyl)imidazole-4-carboxamide(2-) <=> 5-formamido-1-(5-phospho-D-ribosyl)imidazole-4-carboxamide(2-) + (6S)-5,6,7,8-tetrahydrofolate  (intracellular)
   Genes: BPP3566 or BPP1986 or BPP4027 or MetaCyc_BPP3566_MONOMER
   KEGG R04560

13. 5,10-Methylenetetrahydrofolate:glycine hydroxymethyltransferase, EC 2.1.2.1
   (6R)-5,10-methylenetetrahydrofolate + H2O + glycine <=> L-serine + (6S)-5,6,7,8-tetrahydrofolate  (intracellular)
   Genes: BPP0701 or BPP3875 or BPP0769 or MetaCyc_BPP3875_MONOMER or MetaCyc_BPP0701_MONOMER
   KEGG R00945

14. S-aminomethyldihydrolipoylprotein:(6S)-tetrahydrofolate aminomethyltransferase (ammonia-forming), EC 2.1.2.10
   NH4(+) + dihydrolipoylprotein + (6R)-5,10-methylenetetrahydrofolate <=> (6S)-5,6,7,8-tetrahydrofolate + S(8)-aminomethyldihydrolipoylprotein  (intracellular)
   Genes: BPP0769 or BPP0701 or BPP3875
   KEGG R04125

15. 10-Formyltetrahydrofolate amidohydrolase, EC 3.5.1.10
   H2O + 10-formyltetrahydrofolate(2-) <=> H(+) + formate + (6S)-5,6,7,8-tetrahydrofolate  (intracellular)
   Genes: BPP3501 or BPP3610 or MetaCyc_BPP3610_MONOMER or MetaCyc_BPP3501_MONOMER
   KEGG R00944

16. Formate:tetrahydrofolate ligase (ADP-forming), EC 3.5.4.9, 6.3.4.3
   ATP + formate + (6S)-5,6,7,8-tetrahydrofolate <=> 10-formyltetrahydrofolate(2-) + ADP + phosphate  (intracellular)
   Genes: BPP1986 or BPP3566 or BPP4027
   KEGG R00943

17. 5,10-Methenyltetrahydrofolate 5-hydrolase (decyclizing), EC 3.5.4.9, 6.3.4.3
   H2O + (6R)-5,10-methenyltetrahydrofolate <=> H(+) + 10-formyltetrahydrofolate(2-)  (intracellular)
   Genes: BPP1459 or BPP3509 or MetaCyc_BPP1459_MONOMER
   KEGG R01655

18. 10-Formyltetrahydrofolate:L-methionyl-tRNA N-formyltransferase, EC 2.1.2.9
   (6S)-5,6,7,8-tetrahydrofolate + N-formylmethionyl-tRNA(fMet) <=> 10-formyltetrahydrofolate(2-) + Met-tRNA(Met)  (intracellular)
   Genes: BPP0244
   KEGG R03940

19. R04326, EC 2.1.2.2
   H2O + N(1)-(5-phospho-D-ribosyl)glycinamide(1-) + (6R)-5,10-methenyltetrahydrofolate <=> 2 H(+) + N(2)-formyl-N(1)-(5-phospho-D-ribosyl)glycinamide(2-) + (6S)-5,6,7,8-tetrahydrofolate  (intracellular)
   Genes: BPP1986 or BPP4027
   KEGG R04326

20. 5,6,7,8-tetrahydrofolate:NAD+ oxidoreductase, EC 1.5.1.3
   2 H(+) + 2 NADH(2-) + folate <=> (6S)-5,6,7,8-tetrahydrofolate + 2 NAD(+)  (intracellular)
   Genes: BPP0786
   KEGG R00937

21. 5,10-methylenetetrahydrofolate:NAD+ oxidoreductase, EC 1.5.1.15, 1.5.1.5
   (6R)-5,10-methylenetetrahydrofolate + NAD(+) <=> NADH(2-) + (6R)-5,10-methenyltetrahydrofolate  (intracellular)
   Genes: BPP1459 or BPP3509 or MetaCyc_BPP3509_MONOMER
   KEGG R01218

22. 5,10-methylenetetrahydrofolate:NADP+ oxidoreductase, EC 1.5.1.5
   (6R)-5,10-methylenetetrahydrofolate + NADP(+) <=> (6R)-5,10-methenyltetrahydrofolate + NADPH  (intracellular)
   Genes: BPP1459 or BPP3509 or MetaCyc_BPP1459_MONOMER or MetaCyc_BPP3509_MONOMER
   KEGG R01220

23. S-Aminomethyldihydrolipoylprotein:(6S)-tetrahydrofolate aminomethyltransferase (ammonia-forming), EC 2.1.2.10
   H2O + (6R)-5,10-methenyltetrahydrofolate <=> H(+) + 5-Formyltetrahydrofolate  (intracellular)
   Genes: BPP0769
   KEGG R02300

24. 5,6,7,8-tetrahydrofolate:NADP+ oxidoreductase, EC 1.5.1.3
   2 H(+) + 2 NADPH + folate <=> 2 NADP(+) + (6S)-5,6,7,8-tetrahydrofolate  (intracellular)
   Genes: BPP0786
   KEGG R00940

25. 5-Formiminotetrahydrofolate:L-glutamate N-formiminotransferase, EC 2.1.2.5, 4.3.1.4
   L-glutamate + 5-formimidoyltetrahydrofolate(2-) <=> N-formimidoyl-L-glutamate(1-) + (6S)-5,6,7,8-tetrahydrofolate  (intracellular)
   Genes: BPP0633
   KEGG R02287

26. 5,10-Methylenetetrahydrofolate:D-alanine 2-hydroxymethyltransferase, EC 2.1.2.7
   D-alanine zwitterion + (6R)-5,10-methylenetetrahydrofolate + H2O <=> 2-methylserine zwitterion + (6S)-5,6,7,8-tetrahydrofolate  (intracellular)
   Genes: BPP0701 or BPP0769 or BPP3875
   KEGG R01225